# Cardiolipin Biosynthesis CL(18:1(9Z)/20:2(11Z,14Z)/18:4(6Z,9Z,12Z,15Z)/18:2(9Z,12Z)) (SMP0292671)

Organism: Mus musculus
Category: Metabolite Pathway / Metabolic

## Description
Cardiolipin (CL) is an important component of the inner mitochondrial membrane where it constitutes about 20% of the total lipid composition. It is essential for the optimal function of numerous enzymes that are involved in mitochondrial energy metabolism (Wikipedia). Cardiolipin biosynthesis occurs mainly in the mitochondria, but there also exists an alternative synthesis route for CDP-diacylglycerol that takes place in the endoplasmic reticulum. This second route may supplement this pathway. All membrane-localized enzymes are coloured dark green in the image. First, dihydroxyacetone phosphate (or glycerone phosphate) from glycolysis is used by the cytosolic enzyme glycerol-3-phosphate dehydrogenase [NAD(+)] to synthesize sn-glycerol 3-phosphate. Second, the mitochondrial outer membrane enzyme glycerol-3-phosphate acyltransferase esterifies an acyl-group to the sn-1 position of sn-glycerol 3-phosphate to form 1-acyl-sn-glycerol 3-phosphate (lysophosphatidic acid or LPA). Third, the enzyme 1-acyl-sn-glycerol-3-phosphate acyltransferase converts LPA into phosphatidic acid (PA or 1,2-diacyl-sn-glycerol 3-phosphate) by esterifying an acyl-group to the sn-2 position of the glycerol backbone. PA is then transferred to the inner mitochondrial membrane to continue cardiolipin synthesis. Fourth, magnesium-dependent phosphatidate cytidylyltransferase catalyzes the conversion of PA into CDP-diacylglycerol. Fifth, CDP-diacylglycerol--glycerol-3-phosphate 3-phosphatidyltransferase synthesizes phosphatidylglycerophosphate (PGP). Sixth, phosphatidylglycerophosphatase and protein-tyrosine phosphatase dephosphorylates PGP to form phosphatidylglycerol (PG). Last, cardiolipin synthase catalyzes the synthesis of cardiolipin by transferring a phosphatidyl group from a second CDP-diacylglycerol to PG. It requires a divalent metal cation cofactor.

## Proteins
Glycerol-3-phosphate dehydrogenase [NAD(+)], cytoplasmic (Gpd1, P13707); Glycerol-3-phosphate dehydrogenase [NAD(+)], cytoplasmic (Gpd1, Q5DTS5); 1-Acyl-sn-glycerol-3-phosphate acyltransferase epsilon (Agpat5, Q9D1E8); 1-acyl-sn-glycerol-3-phosphate acyltransferase epsilon (Agpat5, Q8CGN6); Phosphatidate cytidylyltransferase 2 (Cds2, Q99L43); Phosphatidate cytidylyltransferase 2 (Cds2, Q6NSU1); CDP-diacylglycerol--glycerol-3-phosphate 3-phosphatidyltransferase, mitochondrial (Pgs1, Q8BHF7); CDP-diacylglycerol--glycerol-3-phosphate 3-phosphatidyltransferase, mitochondrial (Pgs1, Q8R4R7); Phosphatidylglycerophosphatase and protein-tyrosine phosphatase 1 (Ptpmt1, Q66GT5); Phosphatidylglycerophosphatase and protein-tyrosine phosphatase 1 (Ptpmt1, Q9D622); Glycerol-3-phosphate acyltransferase; Cardiolipin synthase

## Genes in the diagram
Gpam, Crls1

## Metabolites
Coenzyme A; Cytidine monophosphate; Cytidine triphosphate; Dihydroxyacetone phosphate; Eicosadienoyl-CoA; Glycerol 3-phosphate; Hydrogen Ion; LysoPA(18:1(9Z)/0:0); NAD; NADH; Oleoyl-CoA; PA(18:1(9Z)/20:2(11Z,14Z)); PG(16:0/16:0); Phosphate; Pyrophosphate; Water

## Reactions among these elements
1. Dihydroxyacetone phosphate + NADH => Glycerol 3-phosphate + NAD; enzyme: Glycerol-3-phosphate dehydrogenase [NAD(+)], cytoplasmic (Gpd1)
2. Oleoyl-CoA + Glycerol 3-phosphate => Coenzyme A + LysoPA(18:1(9Z)/0:0); enzyme: Glycerol-3-phosphate acyltransferase (Gpam), glycerol-3-phosphate acyltransferase
3. LysoPA(18:1(9Z)/0:0) + Eicosadienoyl-CoA => Coenzyme A + PA(18:1(9Z)/20:2(11Z,14Z)); enzyme: 1-Acyl-sn-glycerol-3-phosphate acyltransferase epsilon

## References
PMID 3027100, PMID 3755721, PMID 3015943, PMID 1721057, PMID 16682971, PMID 16141072